72759.16 (emmamglass/PATHGENN): Sulfur metabolism
Organism: Staphylococcus aureus
5 reactions and 9 genes.
The model file names no subsystems; reactions are grouped by the subsystem or pathway that their identifiers have in BiGG, VMH, KEGG or MetaCyc, so a group may be only a fragment of its pathway.
Gene identifiers with a prefix, such as aae:aq_1630, appear to be sequence matches in KEGG and can belong to other species.

- 3-phosphoadenylylsulfate + H2O -> APS + Phosphate in the cytosol. 3'-Phospho-5'-Adenylyl Sulfate 3'-Phosphohydrolase (EC 3.1.3.7), encoded by aae:aq_1630 or sau:SA1526.
- Alkanesulfonate + O2 + FMNH2 <-> H2O + FMN + Sulfite + RCHO in the cytosol. alkanesulfonate, reduced-FMN:oxygen oxidoreductase (EC 1.14.14.5), encoded by sau:SA0328 or pam:PANA_1376 or ava:Ava_2443.
- Decylubiquinone + 2 H2S2O3 <-> Decylubiquinol + Tetrathionate in the cytosol. thiosulfate:6-decylubiquinone oxidoreductase (EC 1.8.5.2), encoded by sah:SaurJH1_0747 or clg:Calag_1231.
- H2O + Homocysteine -> NH3 + H+ + 2-Oxobutyrate + H2S in the cytosol. L-Homocysteine Hydrogen-Sulfide-Lyase (Deaminating; 2-Oxobutanoate-Forming) (EC 4.4.1.2), encoded by sau:SA0419.
- 2 Cytochrome c3+ + H2S <-> S + 2 Cytochrome c2+ + H+ in the cytosol. hydrogen-sulfide:flavocytochrome c oxidoreductase (EC 1.8.2.3), encoded by hag:BB497_07105.

Genes: aae:aq_1630, sau:SA1526, hag:BB497_07105, sau:SA0328, pam:PANA_1376, ava:Ava_2443, sah:SaurJH1_0747, clg:Calag_1231, sau:SA0419